A KEGG organism pathway
Organism: Ehrlichia chaffeensis Arkansas (Prokaryotes > Bacteria > Alphaproteobacteria > Ehrlichia)
Genes are placed on KEGG's reference pathway by orthology. The organism may not use every step.

## Reaction sequence 1 (genes listed for only part of it)
Step 1: D-Glyceraldehyde 3-phosphate + Pyruvate <=> 1-Deoxy-D-xylulose 5-phosphate. Reaction R05636. No gene is listed for this step.
Step 2: 1-Deoxy-D-xylulose 5-phosphate => 2-C-Methyl-D-erythritol 4-phosphate. 2-C-Methyl-D-erythritol 4-phosphate + NADP+ <=> 1-Deoxy-D-xylulose 5-phosphate + NADPH + H+ (R05688, EC 1.1.1.267). Catalysed by 1-deoxy-D-xylulose-5-phosphate reductoisomerase: dxr (ECH_0557).
Step 3: 2-C-Methyl-D-erythritol 4-phosphate => 4-(Cytidine 5'-diphospho)-2-C-methyl-D-erythritol. 2-C-Methyl-D-erythritol 4-phosphate + CTP <=> 4-(Cytidine 5'-diphospho)-2-C-methyl-D-erythritol + Diphosphate (R05633, EC 2.7.7.60). Catalysed by 2-C-methyl-D-erythritol 4-phosphate cytidylyltransferase: ispD (ECH_0157).
Step 4: 4-(Cytidine 5'-diphospho)-2-C-methyl-D-erythritol => 2-Phospho-4-(cytidine 5'-diphospho)-2-C-methyl-D-erythritol. 4-(Cytidine 5'-diphospho)-2-C-methyl-D-erythritol + ATP <=> 2-Phospho-4-(cytidine 5'-diphospho)-2-C-methyl-D-erythritol + ADP (R05634, EC 2.7.1.148). Catalysed by 4-diphosphocytidyl-2-C-methyl-D-erythritol kinase: ispE (ECH_0757).
Step 5: 2-Phospho-4-(cytidine 5'-diphospho)-2-C-methyl-D-erythritol => 2-C-Methyl-D-erythritol 2,4-cyclodiphosphate. 2-Phospho-4-(cytidine 5'-diphospho)-2-C-methyl-D-erythritol <=> 2-C-Methyl-D-erythritol 2,4-cyclodiphosphate + CMP (R05637, EC 4.6.1.12). Catalysed by 2-C-methyl-D-erythritol 2,4-cyclodiphosphate synthase: ispF (ECH_0156).
Step 6: 2-C-Methyl-D-erythritol 2,4-cyclodiphosphate => 1-Hydroxy-2-methyl-2-butenyl 4-diphosphate. 2-C-Methyl-D-erythritol 2,4-cyclodiphosphate + 2 Reduced ferredoxin <=> 1-Hydroxy-2-methyl-2-butenyl 4-diphosphate + H2O + 2 Oxidized ferredoxin (R08689, EC 1.17.7.1). Catalysed by (E)-4-hydroxy-3-methylbut-2-enyl-diphosphate synthase: ispG (ECH_0559). Alternatively: 1-Hydroxy-2-methyl-2-butenyl 4-diphosphate + H2O + Oxidized flavodoxin <=> 2-C-Methyl-D-erythritol 2,4-cyclodiphosphate + Reduced flavodoxin (R10859, EC 1.17.7.3). Catalysed by (E)-4-hydroxy-3-methylbut-2-enyl-diphosphate synthase: ispG.
Step 7: 1-Hydroxy-2-methyl-2-butenyl 4-diphosphate => Isopentenyl diphosphate. 1-Hydroxy-2-methyl-2-butenyl 4-diphosphate + 2 Reduced ferredoxin + 2 H+ <=> Isopentenyl diphosphate + 2 Oxidized ferredoxin + H2O (R05884, EC 1.17.7.4). Catalysed by 4-hydroxy-3-methylbut-2-en-1-yl diphosphate reductase: ispH (ECH_0502).
Step 8: Isopentenyl diphosphate <=> Dimethylallyl diphosphate. Reaction R01123. No gene is listed for this step.

## Reaction sequence 2 (genes listed for only part of it)
Step 1: Dimethylallyl diphosphate + Isopentenyl diphosphate => Geranyl diphosphate. Dimethylallyl diphosphate + Isopentenyl diphosphate <=> Diphosphate + Geranyl diphosphate (R01658, EC 2.5.1.1). Catalysed by farnesyl diphosphate synthase: ECH_0455.
Step 2: Geranyl diphosphate + Isopentenyl diphosphate => trans,trans-Farnesyl diphosphate. Geranyl diphosphate + Isopentenyl diphosphate <=> Diphosphate + trans,trans-Farnesyl diphosphate (R02003, EC 2.5.1.10). Catalysed by farnesyl diphosphate synthase: ECH_0455.
Step 3: trans,trans-Farnesyl diphosphate + Isopentenyl diphosphate => Geranylgeranyl diphosphate. Reaction R02061. No gene is listed for this step.

## Further reactions
  1-Hydroxy-2-methyl-2-butenyl 4-diphosphate => Dimethylallyl diphosphate. Dimethylallyl diphosphate + 2 Oxidized ferredoxin + H2O <=> 1-Hydroxy-2-methyl-2-butenyl 4-diphosphate + 2 Reduced ferredoxin + 2 H+ (R08210, EC 1.17.7.4). Catalysed by 4-hydroxy-3-methylbut-2-en-1-yl diphosphate reductase: ispH.
  trans,trans-Farnesyl diphosphate => all-trans-Octaprenyl diphosphate. trans,trans-Farnesyl diphosphate + 5 Isopentenyl diphosphate <=> all-trans-Octaprenyl diphosphate + 5 Diphosphate (R09248, EC 2.5.1.90). Catalysed by octaprenyl-diphosphate synthase: ispB (ECH_0088).

Name of this pathway: Terpenoid backbone biosynthesis - Ehrlichia chaffeensis Arkansas
KEGG pathway ech00900
Class: Metabolism > Metabolism of terpenoids and polyketides
